A KEGG organism pathway
Organism: Tatumella ptyseos (Prokaryotes > Bacteria > Enterobacteria > Tatumella) (part 8 of 8)
Projected from a reference pathway through KEGG orthologs, so not all of it need apply to this organism.

Further reactions
  R-S-Cysteinylglycine <=> S-Substituted L-cysteine. R-S-Cysteinylglycine + H2O <=> S-Substituted L-cysteine + Glycine (R04951, EC 3.4.11.1, 3.4.11.2, 3.4.11.23, 3.4.13.-). Catalysed by leucyl aminopeptidase: pepA; aminopeptidase N: pepN; dipeptidase D: pepD; PepB aminopeptidase: pepB.
  Glutathione disulfide <=> Glutathione. 2 Glutathione + NADP+ <=> Glutathione disulfide + NADPH + H+ (R00115, EC 1.8.1.7). Catalysed by glutathione reductase (NADPH): gor (NCTC11468_03611).
  Glutathione <=> 5-Oxoproline + Cys-Gly. Glutathione <=> Cys-Gly + 5-Oxoproline (R11861, EC 4.3.2.7). Catalysed by glutathione-specific gamma-glutamylcyclotransferase: NCTC11468_01710.
  Glutathione disulfide <=> Glutathione. 2 Glutathione + ROOH <=> Glutathione disulfide + H2O + ROH (R12578, EC 1.11.1.27). Catalysed by glutathione-dependent peroxiredoxin: NCTC11468_03670.
  Pyridoxal <=> Pyridoxal phosphate. Pyridoxal phosphate + H2O <=> Pyridoxal + Orthophosphate (R00173, EC 3.1.3.74). Catalysed by pyridoxal phosphatase: ywpJ (NCTC11468_01248); sugar-phosphatase / pyridoxal phosphatase: cof.
  L-Asparagine <=> L-Aspartate. L-Asparagine + H2O <=> L-Aspartate + Ammonia (R00485, EC 3.5.1.1). Catalysed by L-asparaginase: ansA (NCTC11468_02053); L-asparaginase / beta-aspartyl-peptidase: iaaA (NCTC11468_00534).
  L-Asparagine <=> L-Aspartate. ATP + L-Aspartate + L-Glutamine + H2O <=> AMP + Diphosphate + L-Asparagine + L-Glutamate (R00578, EC 6.3.5.4). Catalysed by asparagine synthase (glutamine-hydrolysing): asnB (NCTC11468_01179).
  ITP <=> IDP. ITP + H2O <=> IDP + Orthophosphate (R00719, EC 3.6.1.73). Catalysed by inosine/xanthosine triphosphatase: yjjX (NCTC11468_03163).
  ITP <=> IMP. ITP + H2O <=> IMP + Diphosphate (R00720, EC 3.6.1.66). Catalysed by XTP/dITP diphosphohydrolase: rdgB; nucleoside triphosphate diphosphatase: mazG.
  ITP <=> IDP. ATP + IDP <=> ADP + ITP (R00722, EC 2.7.4.6). Catalysed by nucleoside-diphosphate kinase: ndk.
  Ethanol <=> Acetaldehyde. Ethanol + NADP+ <=> Acetaldehyde + NADPH + H+ (R00746, EC 1.1.1.2). Catalysed by alcohol/geraniol dehydrogenase (NADP+): adhC2 (NCTC11468_00471); alcohol dehydrogenase (NADP+): yahK_2 (NCTC11468_03397).
  Ethanol <=> Acetaldehyde. Ethanol + NAD+ <=> Acetaldehyde + NADH + H+ (R00754, EC 1.1.1.1). Catalysed by S-(hydroxymethyl)glutathione dehydrogenase / alcohol dehydrogenase: frmA; acetaldehyde dehydrogenase / alcohol dehydrogenase: adhE; alcohol dehydrogenase, propanol-preferring: adhA.
  Mannitol <=> D-Fructose. Mannitol + NAD+ <=> D-Fructose + NADH + H+ (R00868, EC 1.1.1.11). Catalysed by D-arabinitol 4-dehydrogenase: por (NCTC11468_01191).
  ADP-ribose <=> D-Ribose 5-phosphate. ADP-ribose + H2O <=> AMP + D-Ribose 5-phosphate (R01054, EC 3.6.1.13, 3.6.1.-). Catalysed by ADP-ribose diphosphatase: nudF (NCTC11468_00610); ADP compounds hydrolase: nudE_1 (NCTC11468_00076).
  Butanal <=> Butanoyl-CoA. Butanal + CoA + NAD+ <=> Butanoyl-CoA + NADH + H+ (R01172, EC 1.2.1.10). Catalysed by acetaldehyde dehydrogenase / alcohol dehydrogenase: adhE.
  2-Oxosuccinamate <=> Oxaloacetate. 2-Oxosuccinamate + H2O <=> Oxaloacetate + Ammonia (R00348, EC 3.5.1.3). Catalysed by omega-amidase: ramA_2.
  Acyl-[acyl-carrier protein] <=> trans-2,3-Dehydroacyl-[acyl-carrier protein]. Acyl-[acyl-carrier protein] + NADP+ <=> trans-2,3-Dehydroacyl-[acyl-carrier protein] + NADPH + H+ (R01404, EC 1.3.1.10). Catalysed by enoyl-[acyl-carrier protein] reductase I: fabI.
  Deoxycytidine <=> dCMP. dCMP + H2O <=> Deoxycytidine + Orthophosphate (R01664, EC 3.1.3.5, 3.1.3.89, 3.1.3.-). Catalysed by 5'-nucleotidase: nagD; 5'/3'-nucleotidase: surE; 5'-nucleotidase: NCTC11468_01548; 5'-deoxynucleotidase: yfbR; pyrimidine 5'-nucleotidase: yjjG.
  Pyridoxal <=> Pyridoxamine. Pyridoxamine + H2O + Oxygen <=> Pyridoxal + Ammonia + Hydrogen peroxide (R01710, EC 1.4.3.5). Catalysed by pyridoxamine 5'-phosphate oxidase: pdxH.
  Pyridoxal <=> Pyridoxine. Pyridoxine + Oxygen <=> Pyridoxal + Hydrogen peroxide (R01711, EC 1.4.3.5). Catalysed by pyridoxamine 5'-phosphate oxidase: pdxH.
  (R)-S-Lactoylglutathione <=> (R)-Lactate. (R)-S-Lactoylglutathione + H2O <=> Glutathione + (R)-Lactate (R01736, EC 3.1.2.6). Catalysed by hydroxyacylglutathione hydrolase: NCTC11468_01371, gloB (NCTC11468_02917).
  2-Keto-D-gluconic acid <=> D-Gluconic acid. D-Gluconic acid + NADP+ <=> 2-Keto-D-gluconic acid + NADPH + H+ (R01739, EC 1.1.1.215). Catalysed by glyoxylate/hydroxypyruvate/2-ketogluconate reductase: ghrB.
  2-Keto-D-gluconic acid <=> D-Gluconic acid. D-Gluconic acid + FAD <=> 2-Keto-D-gluconic acid + FADH2 (R01741, EC 1.1.99.3). Catalysed by gluconate 2-dehydrogenase alpha chain: NCTC11468_03332; gluconate 2-dehydrogenase gamma chain: NCTC11468_03333.
  O-Acetyl-L-homoserine <=> L-Homoserine. Acetyl-CoA + L-Homoserine <=> CoA + O-Acetyl-L-homoserine (R01776, EC 2.3.1.31). Catalysed by homoserine O-succinyltransferase/O-acetyltransferase: metA_2.
  Quinate <=> 3-Dehydroquinate. Quinate + PQQ <=> PQQH2 + 3-Dehydroquinate (R01873, EC 1.1.5.8). Catalysed by quinate dehydrogenase (quinone): quiA_2.
  Glutathionylspermidine <=> Spermidine + Glutathione. ATP + Glutathione + Spermidine <=> ADP + Orthophosphate + Glutathionylspermidine (R01917, EC 6.3.1.8). Catalysed by glutathionylspermidine amidase/synthetase: gsp_2 (NCTC11468_01666).
  Glutathionylspermidine <=> Spermidine + Glutathione. Glutathionylspermidine + H2O <=> Glutathione + Spermidine (R01918, EC 3.5.1.78). Catalysed by glutathionylspermidine amidase/synthetase: gsp_2.
  O-Acetyl-L-homoserine <=> L-Homocysteine. O-Acetyl-L-homoserine + Thiosulfate + Thioredoxin + H+ <=> L-Homocysteine + Sulfite + Thioredoxin disulfide + Acetate (R02026). Catalysed by cystathionine gamma-synthase: metB.
  Imidazole-4-acetaldehyde <=> Imidazole-4-acetate. Imidazole-4-acetaldehyde + NAD+ + H2O <=> Imidazole-4-acetate + NADH + H+ (R04065, EC 1.2.1.3). Catalysed by aldehyde dehydrogenase (NAD+): puuC_1, puuC_3.
  Mannitol <=> D-Mannitol 1-phosphate. D-Mannitol 1-phosphate + H2O <=> Mannitol + Orthophosphate (R02167, EC 3.1.3.22). Catalysed by mannitol-1-/sugar-/sorbitol-6-/2-deoxyglucose-6-phosphatase: yniC (NCTC11468_01723).
  (S)-Lactaldehyde <=> (S)-Lactate. (S)-Lactaldehyde + NAD+ + H2O <=> (S)-Lactate + NADH + H+ (R01446, EC 1.2.1.22). Catalysed by lactaldehyde dehydrogenase / glycolaldehyde dehydrogenase: aldA.
  (S)-Lactaldehyde <=> Methylglyoxal. (S)-Lactaldehyde + NAD+ <=> Methylglyoxal + NADH + H+ (R10715, EC 1.1.1.6). Catalysed by glycerol dehydrogenase: gldA_2.
  Arachidonate <=> Phosphatidylcholine. Phosphatidylcholine + H2O <=> 1-Acyl-sn-glycero-3-phosphocholine + Arachidonate (R01317, EC 3.1.1.4). Catalysed by phospholipase A1/A2: pldA.
  Nicotinamide-beta-riboside <=> Nicotinamide. Nicotinamide-beta-riboside + Orthophosphate <=> Nicotinamide + alpha-D-Ribose 1-phosphate (R02294, EC 2.4.2.1). Catalysed by purine-nucleoside phosphorylase: deoD.
  Nicotinamide-beta-riboside <=> Nicotinamide D-ribonucleotide. Nicotinamide D-ribonucleotide + H2O <=> Nicotinamide-beta-riboside + Orthophosphate (R02323, EC 3.1.3.5). Catalysed by 5'-nucleotidase: nagD; 5'/3'-nucleotidase: surE.
  Nicotinamide D-ribonucleotide <=> NAD+. NAD+ + H2O <=> AMP + Nicotinamide D-ribonucleotide (R00103, EC 3.6.1.22, 3.6.1.9). Catalysed by NAD+ diphosphatase: nudC; nucleoside triphosphate diphosphatase: mazG.
  Nicotinamide D-ribonucleotide <=> NAD+. ATP + Nicotinamide D-ribonucleotide <=> Diphosphate + NAD+ (R00137, EC 2.7.7.1, 2.7.7.18). Catalysed by nicotinate-nucleotide adenylyltransferase: nadD; HTH-type transcriptional regulator, transcriptional repressor of NAD biosynthesis genes: nadR.
  Nicotinamide D-ribonucleotide <=> Nicotinate D-ribonucleotide. Nicotinamide D-ribonucleotide + H2O <=> Nicotinate D-ribonucleotide + Ammonia (R02322, EC 3.5.1.42). Catalysed by nicotinamide-nucleotide amidase: ygaD_2 (NCTC11468_00969).
  Nicotinamide-beta-riboside <=> Nicotinamide D-ribonucleotide. ATP + Nicotinamide-beta-riboside <=> ADP + Nicotinamide D-ribonucleotide (R02324, EC 2.7.1.22). Catalysed by HTH-type transcriptional regulator, transcriptional repressor of NAD biosynthesis genes: nadR.
  Deoxycytidine <=> Deoxyuridine. Deoxycytidine + H2O <=> Deoxyuridine + Ammonia (R02485, EC 3.5.4.5). Catalysed by cytidine deaminase: cdd.
  Deoxyuridine <=> dUMP. ATP + Deoxyuridine <=> ADP + dUMP (R02099, EC 2.7.1.21). Catalysed by thymidine kinase: tdk.
  Deoxyuridine <=> dUMP. dUMP + H2O <=> Deoxyuridine + Orthophosphate (R02102, EC 3.1.3.5, 3.1.3.89, 3.1.3.-). Catalysed by 5'-nucleotidase: nagD; 5'/3'-nucleotidase: surE; 5'-nucleotidase: NCTC11468_01548; 5'-deoxynucleotidase: yfbR; pyrimidine 5'-nucleotidase: yjjG.
  Deoxyuridine <=> Uracil. Deoxyuridine + Orthophosphate <=> Uracil + 2-Deoxy-D-ribose 1-phosphate (R02484, EC 2.4.2.3, 2.4.2.4, 2.4.2.1). Catalysed by uridine phosphorylase: udp; thymidine phosphorylase: deoA; purine-nucleoside phosphorylase: deoD.
  (R)-Lactaldehyde <=> Methylglyoxal. (R)-Lactaldehyde + NAD+ <=> Methylglyoxal + NADH + H+ (R02527, EC 1.1.1.79). Catalysed by glyoxylate/hydroxypyruvate reductase: ghrA.
  (R)-S-Lactoylglutathione <=> Methylglyoxal. (R)-S-Lactoylglutathione <=> Glutathione + Methylglyoxal (R02530, EC 4.4.1.5). Catalysed by lactoylglutathione lyase: gloA_1 (NCTC11468_01770), gloA_2 (NCTC11468_03173).
  beta-D-Fructose 6-phosphate <=> alpha-D-Glucose 6-phosphate. alpha-D-Glucose 6-phosphate <=> beta-D-Fructose 6-phosphate (R02740, EC 5.3.1.9). Catalysed by glucose-6-phosphate isomerase: pgi.
  2-Deoxy-D-ribose 1-phosphate <=> 2-Deoxy-D-ribose 5-phosphate (R02749, EC 5.4.2.7). Catalysed by phosphopentomutase: deoB.
  2-Deoxy-D-ribose 5-phosphate <=> D-Glyceraldehyde 3-phosphate. 2-Deoxy-D-ribose 5-phosphate <=> D-Glyceraldehyde 3-phosphate + Acetaldehyde (R01066, EC 4.1.2.4). Catalysed by deoxyribose-phosphate aldolase: deoC (NCTC11468_00644).
  3-Oxoacyl-[acyl-carrier protein] <=> (3R)-3-Hydroxyacyl-[acyl-carrier protein]. (3R)-3-Hydroxyacyl-[acyl-carrier protein] + NADP+ <=> 3-Oxoacyl-[acyl-carrier protein] + NADPH + H+ (R02767, EC 1.1.1.100). Catalysed by 3-oxoacyl-[acyl-carrier protein] reductase: fabG_1.
  (3R)-3-Hydroxyacyl-[acyl-carrier protein] <=> trans-2,3-Dehydroacyl-[acyl-carrier protein]. (3R)-3-Hydroxyacyl-[acyl-carrier protein] <=> trans-2,3-Dehydroacyl-[acyl-carrier protein] + H2O (R10208, EC 4.2.1.59). Catalysed by 3-hydroxyacyl-[acyl-carrier protein] dehydratase / trans-2-decenoyl-[acyl-carrier protein] isomerase: fabA; 3-hydroxyacyl-[acyl-carrier-protein] dehydratase: fabZ.
  UDP-N-acetylmuramoyl-L-alanine <=> UDP-N-acetylmuramoyl-L-alanyl-D-glutamate. ATP + UDP-N-acetylmuramoyl-L-alanine + D-Glutamate <=> ADP + Orthophosphate + UDP-N-acetylmuramoyl-L-alanyl-D-glutamate (R02783, EC 6.3.2.9). Catalysed by UDP-N-acetylmuramoylalanine--D-glutamate ligase: murD_1 (NCTC11468_03095).
  UDPMurNAc(oyl-L-Ala-D-gamma-Glu-L-Lys-D-Ala-D-Ala) <=> MurAc(oyl-L-Ala-D-gamma-Glu-L-Lys-D-Ala-D-Ala)-diphospho-undecaprenol. UDPMurNAc(oyl-L-Ala-D-gamma-Glu-L-Lys-D-Ala-D-Ala) + di-trans,poly-cis-Undecaprenyl phosphate <=> UMP + MurAc(oyl-L-Ala-D-gamma-Glu-L-Lys-D-Ala-D-Ala)-diphospho-undecaprenol (R05629, EC 2.7.8.13). Catalysed by phospho-N-acetylmuramoyl-pentapeptide-transferase: mraY.
  MurAc(oyl-L-Ala-D-gamma-Glu-L-Lys-D-Ala-D-Ala)-diphospho-undecaprenol <=> Undecaprenyl-diphospho-N-acetylmuramoyl-(N-acetylglucosamine)-L-alanyl-gamma-D-glutamyl-L-lysyl-D-alanyl-D-alanine. MurAc(oyl-L-Ala-D-gamma-Glu-L-Lys-D-Ala-D-Ala)-diphospho-undecaprenol + UDP-N-acetyl-alpha-D-glucosamine <=> Undecaprenyl-diphospho-N-acetylmuramoyl-(N-acetylglucosamine)-L-alanyl-gamma-D-glutamyl-L-lysyl-D-alanyl-D-alanine + UDP (R05662, EC 2.4.1.227). Catalysed by UDP-N-acetylglucosamine--N-acetylmuramyl-(pentapeptide) pyrophosphoryl-undecaprenol N-acetylglucosamine transferase: murG.
  XTP <=> Xanthosine 5'-phosphate. XTP + H2O <=> Xanthosine 5'-phosphate + Diphosphate (R02720, EC 3.6.1.66). Catalysed by XTP/dITP diphosphohydrolase: rdgB.
  Pantetheine <=> Pantetheine 4'-phosphate. ATP + Pantetheine <=> ADP + Pantetheine 4'-phosphate (R02971, EC 2.7.1.33). Catalysed by type I pantothenate kinase: coaA.
  UDP-N-acetylmuramoyl-L-alanine <=> UDP-N-acetylmuramate. ATP + UDP-N-acetylmuramate + L-Alanine <=> ADP + Orthophosphate + UDP-N-acetylmuramoyl-L-alanine (R03193, EC 6.3.2.8). Catalysed by UDP-N-acetylmuramate--alanine ligase: murC_1 (NCTC11468_03091).
  O-Acetyl-L-homoserine <=> L-Cystathionine. O-Acetyl-L-homoserine + L-Cysteine <=> L-Cystathionine + Acetate (R03217, EC 2.5.1.48). Catalysed by cystathionine gamma-synthase: metB.
  4-Trimethylammoniobutanal <=> 4-Trimethylammoniobutanoate. 4-Trimethylammoniobutanal + NAD+ + H2O <=> 4-Trimethylammoniobutanoate + NADH + H+ (R03283, EC 1.2.1.3). Catalysed by aldehyde dehydrogenase (NAD+): puuC_1, puuC_3.
  2-Carboxy-2,5-dihydro-5-oxofuran-2-acetate <=> 2-Oxo-2,3-dihydrofuran-5-acetate. 2-Carboxy-2,5-dihydro-5-oxofuran-2-acetate <=> 2-Oxo-2,3-dihydrofuran-5-acetate + CO2 (R03470, EC 4.1.1.44). Catalysed by 4-carboxymuconolactone decarboxylase: NCTC11468_00365.
  3'-AMP <=> Adenosine. 3'-AMP + H2O <=> Adenosine + Orthophosphate (R01562, EC 3.1.3.6). Catalysed by 5'/3'-nucleotidase: surE.
  3'-UMP <=> Uridine. 3'-UMP + H2O <=> Uridine + Orthophosphate (R01877, EC 3.1.3.6). Catalysed by 5'/3'-nucleotidase: surE.
  Carbamate <=> Carbamoyl phosphate. ATP + Carbamate <=> ADP + Carbamoyl phosphate (R01395, EC 2.7.2.2, 6.3.5.5). Catalysed by carbamate kinase: arcC1; carbamoyl-phosphate synthase large subunit: carB; carbamoyl-phosphate synthase small subunit: carA.
  Linoleate <=> Phosphatidylcholine. Phosphatidylcholine + H2O <=> 1-Acyl-sn-glycero-3-phosphocholine + Linoleate (R07064, EC 3.1.1.4). Catalysed by phospholipase A1/A2: pldA.
  Glutaminyl-tRNA <=> L-Glutamine. ATP + L-Glutamine + tRNA(Gln) <=> AMP + Diphosphate + Glutaminyl-tRNA (R03652, EC 6.1.1.18). Catalysed by glutaminyl-tRNA synthetase: glnS (NCTC11468_01185).
  Phylloquinone <=> Phylloquinol. Phylloquinone + NADH + H+ <=> Phylloquinol + NAD+ (R03816, EC 1.6.5.2). Catalysed by NAD(P)H dehydrogenase (quinone): wrbA_1, wrbA_2.
  3'-CMP <=> Cytidine. 3'-CMP + H2O <=> Cytidine + Orthophosphate (R02370, EC 3.1.3.6). Catalysed by 5'/3'-nucleotidase: surE.
  Globoside <=> alpha-D-Galactosyl-(1->4)-beta-D-galactosyl-(1->4)-beta-D-glucosyl-(1<->1)-ceramide. alpha-D-Galactosyl-(1->4)-beta-D-galactosyl-(1->4)-beta-D-glucosyl-(1<->1)-ceramide + N-Acetyl-D-galactosamine <=> Globoside + H2O (R04184, EC 3.2.1.52). Catalysed by hexosaminidase: chb_2.
  N-Acetyl-D-galactosaminyl-(N-acetylneuraminyl)-D-galactosyl-D-glucosylceramide <=> GM3. N-Acetyl-D-galactosaminyl-(N-acetylneuraminyl)-D-galactosyl-D-glucosylceramide + H2O <=> GM3 + N-Acetyl-D-galactosamine (R04586, EC 3.2.1.52). Catalysed by hexosaminidase: chb_2.
  5-Hydroxyindoleacetaldehyde <=> 5-Hydroxyindoleacetate. 5-Hydroxyindoleacetaldehyde + NAD+ + H2O <=> 5-Hydroxyindoleacetate + H+ + NADH (R04903, EC 1.2.1.3). Catalysed by aldehyde dehydrogenase (NAD+): puuC_1, puuC_3.
  L-Selenocysteine <=> L-Selenocystathionine. O-Phosphorylhomoserine + L-Selenocysteine <=> L-Selenocystathionine + Orthophosphate (R04944, EC 2.5.1.48). Catalysed by cystathionine gamma-synthase: metB.
  L-Selenocystathionine <=> Selenohomocysteine. L-Selenocystathionine + H2O <=> Selenohomocysteine + Ammonia + Pyruvate (R04941, EC 4.4.1.13). Catalysed by cysteine-S-conjugate beta-lyase: metC; cysteine-S-conjugate beta-lyase: patB.
  Selenohomocysteine <=> L-Selenomethionine. Selenohomocysteine + 5-Methyltetrahydropteroyltri-L-glutamate <=> L-Selenomethionine + Tetrahydropteroyltri-L-glutamate (R09365, EC 2.1.1.14). Catalysed by 5-methyltetrahydropteroyltriglutamate--homocysteine methyltransferase: metE.
  L-Selenomethionine <=> Methaneselenol. L-Selenomethionine + H2O <=> Methaneselenol + Ammonia + 2-Oxobutanoate (R04770, EC 4.4.1.11). Catalysed by methionine-gamma-lyase: mdeA.
  L-Selenomethionine <=> Selenomethionyl-tRNA(Met). ATP + L-Selenomethionine + tRNA(Met) <=> AMP + Diphosphate + Selenomethionyl-tRNA(Met) (R04773, EC 6.1.1.10). Catalysed by methionyl-tRNA synthetase: metG_1 (NCTC11468_02422).
  L-Selenocysteine <=> L-Selenocystathionine. O-Succinyl-L-homoserine + L-Selenocysteine <=> L-Selenocystathionine + Succinate (R04946, EC 2.5.1.48). Catalysed by cystathionine gamma-synthase: metB.
  GA2 <=> Lactosylceramide. GA2 + H2O <=> Lactosylceramide + N-Acetyl-D-galactosamine (R03492, EC 3.2.1.52). Catalysed by hexosaminidase: chb_2.
  Guanosine 3'-phosphate <=> Guanosine. Guanosine 3'-phosphate + H2O <=> Guanosine + Orthophosphate (R02148, EC 3.1.3.6). Catalysed by 5'/3'-nucleotidase: surE.
  trans-3-Chloroacrylic acid <=> trans-3-Chloroallyl aldehyde. trans-3-Chloroallyl aldehyde + H2O <=> trans-3-Chloroacrylic acid + 2 H+ (R05237, EC 1.2.1.3). Catalysed by aldehyde dehydrogenase (NAD+): puuC_1, puuC_3.
  trans-3-Chloroallyl aldehyde <=> trans-3-Chloro-2-propene-1-ol. trans-3-Chloro-2-propene-1-ol + NAD+ <=> trans-3-Chloroallyl aldehyde + NADH + H+ (R05233, EC 1.1.1.1). Catalysed by S-(hydroxymethyl)glutathione dehydrogenase / alcohol dehydrogenase: frmA; acetaldehyde dehydrogenase / alcohol dehydrogenase: adhE; alcohol dehydrogenase, propanol-preferring: adhA.
  cis-3-Chloroacrylic acid <=> cis-3-Chloroallyl aldehyde. cis-3-Chloroallyl aldehyde + H2O <=> cis-3-Chloroacrylic acid + 2 H+ (R05238, EC 1.2.1.3). Catalysed by aldehyde dehydrogenase (NAD+): puuC_1, puuC_3.
  cis-3-Chloroallyl aldehyde <=> cis-3-Chloro-2-propene-1-ol. cis-3-Chloro-2-propene-1-ol + NAD+ <=> cis-3-Chloroallyl aldehyde + NADH + H+ (R05234, EC 1.1.1.1). Catalysed by S-(hydroxymethyl)glutathione dehydrogenase / alcohol dehydrogenase: frmA; acetaldehyde dehydrogenase / alcohol dehydrogenase: adhE; alcohol dehydrogenase, propanol-preferring: adhA.
  Chloroacetic acid <=> Chloroacetaldehyde. Chloroacetaldehyde + NAD+ + H2O <=> Chloroacetic acid + NADH + H+ (R05286, EC 1.2.1.3). Catalysed by aldehyde dehydrogenase (NAD+): puuC_1, puuC_3.
  Chloroacetic acid <=> Glycolate. Chloroacetic acid + H2O <=> Glycolate + Hydrochloric acid (R05287, EC 3.8.1.2). Catalysed by 2-haloacid dehalogenase: hdl_IVa (NCTC11468_01855).
  D-Arabitol <=> D-Xylulose. D-Arabitol + NAD+ <=> D-Xylulose + NADH + H+ (R05604, EC 1.1.1.11). Catalysed by D-arabinitol 4-dehydrogenase: por.
  Reduced riboflavin <=> Riboflavin. Reduced riboflavin + NADP+ <=> Riboflavin + NADPH + H+ (R05707, EC 1.5.1.41). Catalysed by NAD(P)H-flavin reductase: fre.
  L-Allothreonine <=> Glycine. L-Allothreonine <=> Glycine + Acetaldehyde (R06171, EC 4.1.2.48). Catalysed by threonine aldolase: ltaE.
  1-(1-Alkenyl)-sn-glycero-3-phosphoethanolamine <=> O-1-Alk-1-enyl-2-acyl-sn-glycero-3-phosphoethanolamine. O-1-Alk-1-enyl-2-acyl-sn-glycero-3-phosphoethanolamine + H2O <=> 1-(1-Alkenyl)-sn-glycero-3-phosphoethanolamine + Carboxylate (R07379, EC 3.1.1.4). Catalysed by phospholipase A1/A2: pldA.
  Reduced riboflavin <=> Riboflavin. Reduced riboflavin + NAD+ <=> Riboflavin + NADH + H+ (R09750, EC 1.5.1.41). Catalysed by NAD(P)H-flavin reductase: fre.
  Linamarin <=> Acetone cyanohydrin. Linamarin + H2O <=> Acetone cyanohydrin + beta-D-Glucose (R10040, EC 3.2.1.21). Catalysed by beta-glucosidase: bglX_3.
  Biotin sulfoxide <=> Biotin. Biotin sulfoxide + NADPH + H+ <=> Biotin + NADP+ + H2O (R10127, EC 1.-.-.-). Catalysed by biotin/methionine sulfoxide reductase: dmsA (NCTC11468_03586).
  Propane-1,2-diol <=> Hydroxyacetone. Propane-1,2-diol + NAD+ <=> Hydroxyacetone + NADH + H+ (R10717, EC 1.1.1.6). Catalysed by glycerol dehydrogenase: gldA_2.
  L-Allothreonine <=> L-2-Amino-3-oxobutanoic acid. L-Allothreonine + NADP+ <=> L-2-Amino-3-oxobutanoic acid + NADPH + H+ (R10851, EC 1.1.1.381). Catalysed by 3-hydroxy acid dehydrogenase / malonic semialdehyde reductase: ydfG.
  (S)-2-Aminobutanoate <=> 2-Oxobutanoate. (S)-2-Aminobutanoate + 2-Oxoglutarate <=> 2-Oxobutanoate + L-Glutamate (R10991, EC 2.6.1.42). Catalysed by branched-chain amino acid aminotransferase: ilvE_1, ilvE_2.
  (S)-2-Aminobutanoate <=> gamma-L-Glutamyl-L-2-aminobutyrate. ATP + L-Glutamate + (S)-2-Aminobutanoate <=> ADP + Orthophosphate + gamma-L-Glutamyl-L-2-aminobutyrate (R10993, EC 6.3.2.2). Catalysed by glutamate---cysteine ligase: gshA.
  gamma-L-Glutamyl-L-2-aminobutyrate <=> Ophthalmate. ATP + gamma-L-Glutamyl-L-2-aminobutyrate + Glycine <=> ADP + Orthophosphate + Ophthalmate (R10994, EC 6.3.2.3). Catalysed by glutathione synthase: gshB.
  Oxamate <=> Oxalate. Oxamate + H2O <=> Oxalate + Ammonia (R11617, EC 3.5.1.126). Catalysed by oxamate amidohydrolase: ywrD (NCTC11468_02971).
  H. pylori KDO2-lipid IVA <=> Stearoyl-KDO2-lipid IVA. Octadecanoyl-[acyl-carrier protein] + H. pylori KDO2-lipid IVA <=> Stearoyl-KDO2-lipid IVA + Acyl-carrier protein (R12193, EC 2.3.1.-). Catalysed by Kdo2-lipid IVA lauroyltransferase/acyltransferase: htrB_1, htrB_3.
  Acyl-[acyl-carrier protein] <=> Acyl phosphate. Acyl-[acyl-carrier protein] + Orthophosphate <=> Acyl phosphate + Acyl-carrier protein (R12240, EC 2.3.1.274). Catalysed by phosphate acyltransferase: plsX (NCTC11468_01500).
  Daidzin <=> Daidzein. Daidzin + H2O <=> Daidzein + beta-D-Glucose (R13051, EC 3.2.1.21). Catalysed by beta-glucosidase: bglX_3.
  Acyl-[acyl-carrier protein] + Malonyl-[acyl-carrier protein] <=> 3-Oxoacyl-[acyl-carrier protein] + CO2 + Acyl-carrier protein (R02768, EC 2.3.1.179, 2.3.1.41). Catalysed by 3-oxoacyl-[acyl-carrier-protein] synthase I: fabB; 3-oxoacyl-[acyl-carrier-protein] synthase II: fabF.

Other genes on the map
  ybgT (NCTC11468_01221): Predicted outer membrane lipoprotein [K00424; EC 7.1.1.7]
  atpB (NCTC11468_03789): F-ATPase subunit 6 [K02108]
  atpF (NCTC11468_03791): F-type ATPase subunit b [K02109]
  atpE (NCTC11468_03790): Lipid-binding protein [K02110]
  atpA (NCTC11468_03793): ATP synthase subunit alpha [K02111; EC 7.1.2.2, 7.2.2.1]
  atpD (NCTC11468_03795): ATP synthase subunit beta [K02112; EC 7.1.2.2, 7.2.2.1]
  atpH (NCTC11468_03792): F-type ATPase subunit delta [K02113]
  atpC (NCTC11468_03796): F-ATPase epsilon subunit [K02114]
  atpG (NCTC11468_03794): F-ATPase gamma subunit [K02115]
  cyoC (NCTC11468_01053): Cytochrome o ubiquinol oxidase subunit 3 [K02299]
  cyoD (NCTC11468_01052): Cytochrome o ubiquinol oxidase protein CyoD [K02300]
  nagB (NCTC11468_01183): Glucosamine-6-phosphate deaminase [K02564; EC 3.5.99.6]
  rfaC (NCTC11468_03718): Lipopolysaccharide heptosyltransferase 1 [K02841; EC 2.4.99.23]
  rfaF (NCTC11468_03717): ADP-heptose--LPS heptosyltransferase 2 [K02843; EC 2.4.99.24]
  rfaG (NCTC11468_03728): Lipopolysaccharide core biosynthesis protein rfaG [K02844; EC 2.4.1.-]
  rfaL (NCTC11468_03307): O-antigen ligase [K02847; EC 2.4.99.26]
  rfaQ_2 (NCTC11468_03727): Lipopolysaccharide core heptosyltransferase rfaQ [K02849; EC 2.4.99.25]
  ftsI_1 (NCTC11468_00833): Peptidoglycan synthase FtsI precursor [K03587; EC 3.4.16.4]
  ftsI_4 (NCTC11468_03101): Peptidoglycan synthase FtsI precursor [K03587; EC 3.4.16.4]
  pbpD (NCTC11468_00275): Penicillin-binding protein 4 precursor [K03814; EC 2.4.99.28]
  ndh (NCTC11468_01518): NADH dehydrogenase [K03885; EC 1.6.5.9]
  mrcB (NCTC11468_03041): Murein polymerase [K05365; EC 2.4.99.28, 3.4.16.4]
  mrcA (NCTC11468_00078): Penicillin-binding protein 1A [K05366; EC 2.4.99.28, 3.4.16.4]
  penA (NCTC11468_00649): Penicillin-binding protein 2B [K05515; EC 3.4.16.4]
  ftsI_3 (NCTC11468_01158): Peptidoglycan synthase FtsI precursor [K05515; EC 3.4.16.4]
  dacA (NCTC11468_01155): D-alanyl-D-alanine carboxypeptidase dacA precursor [K07258; EC 3.4.16.4]
  dacC (NCTC11468_01299): D-alanyl-D-alanine carboxypeptidase dacC precursor [K07258; EC 3.4.16.4]
  dacD (NCTC11468_02351): D-alanyl-D-alanine carboxypeptidase dacD precursor [K07258; EC 3.4.16.4]
  dacB (NCTC11468_00313): D-alanyl-D-alanine carboxypeptidase dacB precursor [K07259; EC 3.4.16.4, 3.4.21.-]
  yihS (NCTC11468_03568): Uncharacterized sugar isomerase yihS [K18479; EC 5.3.1.31]
  NCTC11468_00338: Putative lipid carrier protein [K24843]

Name of this pathway: Metabolic pathways - Tatumella ptyseos
KEGG pathway tpty01100

Modules complete in this genome
  Valine/isoleucine biosynthesis, pyruvate => valine / 2-oxobutanoate => isoleucine (M00019)
  Serine biosynthesis, glycerate-3P => serine (M00020)
  Cysteine biosynthesis, serine => cysteine (M00021)
  Shikimate pathway, phosphoenolpyruvate + erythrose-4P => chorismate (M00022)
  Tryptophan biosynthesis, chorismate => tryptophan (M00023)
  Phenylalanine biosynthesis, chorismate => phenylpyruvate => phenylalanine (M00024)
  Tyrosine biosynthesis, chorismate => HPP => tyrosine (M00025)
  Riboflavin biosynthesis, plants and bacteria, GTP => riboflavin/FMN/FAD (M00125)
  Tetrahydrofolate biosynthesis, GTP => THF (M00126)
  C10-C20 isoprenoid biosynthesis, bacteria (M00364)
  Histidine biosynthesis, PRPP => histidine (M00026)
  Ornithine biosynthesis, glutamate => ornithine (M00028)
  Thiamine biosynthesis, prokaryotes, AIR (+ DXP/tyrosine) => TMP/TPP (M00127)
  De novo purine biosynthesis, PRPP + glutamine => IMP (M00048)
  Adenine ribonucleotide biosynthesis, IMP => ADP,ATP (M00049)
  Guanine ribonucleotide biosynthesis, IMP => GDP,GTP (M00050)
  De novo pyrimidine biosynthesis, glutamine (+ PRPP) => UMP (M00051)
  Pyrimidine ribonucleotide biosynthesis, UMP => UDP/UTP,CDP/CTP (M00052)
  Deoxyribonucleotide biosynthesis, ADP/GDP/CDP/UDP => dATP/dGTP/dCTP/dUTP (M00053)
  Methionine salvage pathway (M00034)
  Polyamine biosynthesis, arginine => agmatine => putrescine => spermidine (M00133)
  KDO2-lipid A biosynthesis, Raetz pathway, LpxL-LpxM type (M00060)
  CMP-KDO biosynthesis, ribulose-5P => CMP-KDO (M00063)
  Cytochrome bd ubiquinol oxidase (M00153)
  NADH:quinone oxidoreductase, prokaryotes (M00144)
  Succinate dehydrogenase, prokaryotes (M00149)
  Citrate cycle, first carbon oxidation, oxaloacetate => 2-oxoglutarate (M00010)
  Citrate cycle, second carbon oxidation, 2-oxoglutarate => oxaloacetate (M00011)
  Glycolysis, core module involving three-carbon compounds (M00002)
  Gluconeogenesis, oxaloacetate => fructose-6P (M00003)
  Pentose phosphate pathway (Pentose phosphate cycle) (M00004)
  PRPP biosynthesis, ribose-5P => PRPP (M00005)
  Pentose phosphate pathway, oxidative phase, glucose-6P => ribulose-5P (M00006)
  Glycolysis (Embden-Meyerhof pathway), glucose => pyruvate (M00001)
  Ubiquinone biosynthesis, prokaryotes, chorismate (+ polyprenyl-PP) => ubiquinol (M00117)
  Glutathione biosynthesis, glutamate => glutathione (M00118)
  Pentose phosphate pathway, non-oxidative phase, fructose-6P => ribose-5P (M00007)
  Citrate cycle (TCA cycle, Krebs cycle) (M00009)
  Proline biosynthesis, glutamate => proline (M00015)
  Lysine biosynthesis, succinyl-DAP pathway, aspartate => lysine (M00016)
  Methionine biosynthesis, aspartate => homoserine => methionine (M00017)
  Coenzyme A biosynthesis, pantothenate => CoA (M00120)
  Heme biosynthesis, plants and bacteria, glutamate => heme (M00121)
  Biotin biosynthesis, pimeloyl-ACP/CoA => biotin (M00123)
  Pyridoxal phosphate biosynthesis, erythrose-4P => pyridoxal-P (M00124)
  C5 isoprenoid biosynthesis, non-mevalonate pathway (M00096)
  UDP-Glc biosynthesis, Glc => UDP-Glc (M00549)
  Betaine biosynthesis, choline => betaine (M00555)
  Galactose degradation, Leloir pathway, galactose => alpha-D-glucose-1P (M00632)
  Und-P-alpha-L-Ara4N biosynthesis, UDP-Glc => UDP-L-Ara4FN => Und-P-alpha-L-Ara4N (M00761)
  Cytochrome o ubiquinol oxidase (M00417)
  UDP-Gal biosynthesis, Gal => UDP-Gal (M00554)
  Dissimilatory nitrate reduction, nitrate => ammonia (M00530)
  Isoleucine biosynthesis, threonine => 2-oxobutanoate => isoleucine (M00570)
  Pimeloyl-ACP biosynthesis, BioC-BioH pathway, malonyl-ACP => pimeloyl-ACP (M00572)
  F-type ATPase, prokaryotes and chloroplasts (M00157)
  Phosphate acetyltransferase-acetate kinase pathway, acetyl-CoA => acetate (M00579)
  Leucine biosynthesis, 2-oxoisovalerate => 2-oxoisocaproate (M00432)
  Fatty acid biosynthesis, initiation (M00082)
  Fatty acid biosynthesis, elongation (M00083)
  Pyruvate oxidation, pyruvate => acetyl-CoA (M00307)
  Phosphatidylethanolamine (PE) biosynthesis, PA => PS => PE (M00093)
  Arginine biosynthesis, ornithine => arginine (M00844)
  Siroheme biosynthesis, glutamyl-tRNA => siroheme (M00846)
  dTDP-L-Rha biosynthesis, Glc-1P => dTDP-L-Rha (M00793)
  Lipoic acid biosynthesis, plants and bacteria, octanoyl-ACP => dihydrolipoyl-E2/H (M00881)
  Pyrimidine deoxyribonucleotide biosynthesis, UDP => dTTP (M00938)
  Proline degradation, proline => glutamate (M00970)
  Guanine ribonucleotide degradation, GMP => Urate (M00959)
  UDP-GlcNAc biosynthesis, prokaryotes, Fru-6P => UDP-GlcNAc (M00909)
  Adenine ribonucleotide degradation, AMP => Urate (M00958)
  Ubiquinone biosynthesis, O2-independent, prokaryotes, chorismate (+ polyprenyl-PP) => ubiquinol (M00989)
  UDP-MurNAc biosynthesis, Fru-6P => UDP-MurNAc (M00995)
  PreQ1 biosynthesis, GTP => 7-Aminomethyl-7-deazaguanine (M00988)
  UDP-ManNAcA biosynthesis, UDP-GlcNAc => UDP-ManNAcA (M01014)
  UDP-Galf biosynthesis, UDP-Glc => UDP-Galf (M01004)
  dTDP-D-Fuc4NAc biosynthesis, Glc-1P => dTDP-D-Fuc4NAc (M01025)

Related pathways
  Glycolysis / Gluconeogenesis; Citrate cycle (TCA cycle); Pentose phosphate pathway; Pentose and glucuronate interconversions; Fructose and mannose metabolism; Galactose metabolism; Ascorbate and aldarate metabolism; Fatty acid biosynthesis; Fatty acid degradation; Ubiquinone and other terpenoid-quinone biosynthesis; Oxidative phosphorylation; Arginine biosynthesis; Purine metabolism; Pyrimidine metabolism; Alanine, aspartate and glutamate metabolism; Glycine, serine and threonine metabolism; Monobactam biosynthesis; Cysteine and methionine metabolism; Valine, leucine and isoleucine degradation; Valine, leucine and isoleucine biosynthesis; Lysine biosynthesis; Lysine degradation; Arginine and proline metabolism; Carbapenem biosynthesis; Histidine metabolism; Tyrosine metabolism; Phenylalanine metabolism; Benzoate degradation; Tryptophan metabolism; Phenylalanine, tyrosine and tryptophan biosynthesis; Novobiocin biosynthesis; beta-Alanine metabolism; Taurine and hypotaurine metabolism; Selenocompound metabolism; Cyanoamino acid metabolism; D-Amino acid metabolism; Glutathione metabolism; Starch and sucrose metabolism; Other glycan degradation; Amino sugar and nucleotide sugar metabolism; Streptomycin biosynthesis; Polyketide sugar unit biosynthesis; Acarbose and validamycin biosynthesis; Lipopolysaccharide biosynthesis; O-Antigen nucleotide sugar biosynthesis; O-Antigen repeat unit biosynthesis; Exopolysaccharide biosynthesis; Peptidoglycan biosynthesis; Teichoic acid biosynthesis; Glycerolipid metabolism; Inositol phosphate metabolism; Glycerophospholipid metabolism; Ether lipid metabolism; alpha-Linolenic acid metabolism; Sphingolipid metabolism; Pyruvate metabolism; Chloroalkane and chloroalkene degradation; Naphthalene degradation; Aminobenzoate degradation; Glyoxylate and dicarboxylate metabolism; Nitrotoluene degradation; Propanoate metabolism; Styrene degradation; Butanoate metabolism; C5-Branched dibasic acid metabolism; One carbon pool by folate; Methane metabolism; Carbon fixation by Calvin cycle; Other carbon fixation pathways; Thiamine metabolism; Riboflavin metabolism; Vitamin B6 metabolism; Nicotinate and nicotinamide metabolism; Pantothenate and CoA biosynthesis; Biotin metabolism; Lipoic acid metabolism; Folate biosynthesis; Porphyrin metabolism; Terpenoid backbone biosynthesis; Pinene, camphor and geraniol degradation; Nitrogen metabolism; Sulfur metabolism; Degradation of flavonoids; Biosynthesis of various plant secondary metabolites; Biosynthesis of siderophore group nonribosomal peptides
